A KEGG organism pathway
Organism: Listeria monocytogenes NE dc2014 (Prokaryotes > Bacteria > Bacilli > Listeria)
Derived from the reference map by orthology, which does not show that the pathway is active here.

Reactions
* 1-Acyl-sn-glycerol 3-phosphate => Phosphatidate. Phosphatidate + CoA <=> 1-Acyl-sn-glycerol 3-phosphate + Acyl-CoA (R02241, EC 2.3.1.51). Catalysed by 1-acyl-sn-glycerol-3-phosphate acyltransferase: CQ02_08430.
* Glycerol => sn-Glycerol 3-phosphate. ATP + Glycerol <=> ADP + sn-Glycerol 3-phosphate (R00847, EC 2.7.1.30). Catalysed by glycerol kinase: CQ02_05395, glpK (CQ02_07885).
* Acyl phosphate + sn-Glycerol 3-phosphate => 1-Acyl-sn-glycerol 3-phosphate. Acyl phosphate + sn-Glycerol 3-phosphate <=> 1-Acyl-sn-glycerol 3-phosphate + Orthophosphate (R12241, EC 2.3.1.275). Catalysed by acyl phosphate:glycerol-3-phosphate acyltransferase: CQ02_06620.
* 1,2-Diacyl-sn-glycerol => Phosphatidate. ATP + 1,2-Diacyl-sn-glycerol <=> ADP + Phosphatidate (R02240, EC 2.7.1.107). Catalysed by diacylglycerol kinase (ATP): CQ02_09100.
* Diglucosyldiacylglycerol => Glycerophosphoglycoglycerolipid. Phosphatidylglycerol + Diglucosyldiacylglycerol <=> 1,2-Diacyl-sn-glycerol + Glycerophosphoglycoglycerolipid (R05081, EC 2.7.8.20). Catalysed by lipoteichoic acid synthase: CQ02_04850.
* 1,2-Diacyl-sn-glycerol => 1,2-Diacyl-3-alpha-D-glucosyl-sn-glycerol. UDP-glucose + 1,2-Diacyl-sn-glycerol <=> UDP + 1,2-Diacyl-3-alpha-D-glucosyl-sn-glycerol (R10850, EC 2.4.1.337). Catalysed by 1,2-diacylglycerol 3-alpha-glucosyltransferase: CQ02_12965.
* alpha-Kojibiosyldiacylglycerol => Glycerophosphoglycoglycerolipid. Phosphatidylglycerol + alpha-Kojibiosyldiacylglycerol <=> 1,2-Diacyl-sn-glycerol + Glycerophosphoglycoglycerolipid (R10849, EC 2.7.8.20). Catalysed by lipoteichoic acid synthase: CQ02_04850.
* Glycerol <=> Glycerone. Glycerol + NAD+ <=> Glycerone + NADH + H+ (R01034, EC 1.1.1.6). Catalysed by glycerol dehydrogenase: CQ02_01895.
* Glycerone => Glycerone phosphate. Phosphoenolpyruvate + Glycerone <=> Pyruvate + Glycerone phosphate (R01012, EC 2.7.1.121). Catalysed by phosphoenolpyruvate---glycerone phosphotransferase subunit DhaK: CQ02_01915, CQ02_13755; phosphoenolpyruvate---glycerone phosphotransferase subunit DhaL: CQ02_01910, CQ02_13760; phosphoenolpyruvate---glycerone phosphotransferase subunit DhaM: CQ02_01930, CQ02_13765.
* D-Glycerate => 2-Phospho-D-glycerate. D-Glycerate + ATP <=> 2-Phospho-D-glycerate + ADP (R08572, EC 2.7.1.165). Catalysed by glycerate 2-kinase: CQ02_14000, CQ02_14515.
* Acyl-[acyl-carrier protein] => Acyl phosphate. Acyl-[acyl-carrier protein] + Orthophosphate <=> Acyl phosphate + Acyl-carrier protein (R12240, EC 2.3.1.274). Catalysed by phosphate acyltransferase: CQ02_09395.

Compounds on the reference map, across all species
UDP-glucose; Acyl-CoA; sn-Glycerol 3-phosphate; D-Glucose 1-phosphate; Glycerone phosphate; Glycerol; Fatty acid; Acyl-[acyl-carrier protein]; Glycerone; 3-Phospho-D-glycerate; D-Glycerate; Phosphatidate; Triacylglycerol; D-Glyceraldehyde; 2-Phospho-D-glycerate; 1,2-Diacyl-sn-glycerol; 1-Acyl-sn-glycerol 3-phosphate; 3-Hydroxypropanal; 1-Acylglycerol; Acyl phosphate; Propane-1,3-diol; 1,2-Diacyl-3-beta-D-galactosyl-sn-glycerol; 3-D-Glucosyl-1,2-diacylglycerol; 2-Acyl-3-O-(beta-D-galactosyl)-sn-glycerol; 1,2-Diacyl-3-[3-(alpha-D-N-acetylneuraminyl)-beta-D-galactosyl]-sn-glycerol; 3-beta-D-Galactosyl-sn-glycerol; Digalactosyl-diacylglycerol; Acyl1-monogalactosyl-diacylglycerol; Diglucosyldiacylglycerol; Glycerophosphoglycoglycerolipid; Lipoteichoic acid; 1,2-Diacyl-3-alpha-D-glucosyl-sn-glycerol; alpha-Kojibiosyldiacylglycerol; UDP-6-sulfoquinovose; Sulfoquinovosyldiacylglycerol; Glycerophosphoglycoglycerolipid; Lipoteichoic acid; 1,2-Diacyl-3-O-[beta-D-galactosyl-(1->6)-beta-D-galactosyl]-sn-glycerol

This pathway is Glycerolipid metabolism - Listeria monocytogenes NE dc2014.
KEGG pathway lmok00561
Class: Metabolism > Lipid metabolism

Related pathways
* Glycolysis / Gluconeogenesis; Fatty acid degradation; Glycerophospholipid metabolism
